myb71 (jotech/gapseq): stearate biosynthesis IV
Organism: an organism or community that the file does not name
100 reactions and 20 genes.

reaction | equation | compartment | EC | gene rule | PMID
Butanoate:CoA ligase (AMP-forming) | ATP + CoA + Butyrate → PPi + H+ + AMP + Butyryl-CoA | cytosol | 6.2.1.2, 6.2.1.3 | MYb71_1_309 or MYb71_1_622 or MYb71_2_1248 | -
Palmitate:CoA ligase (AMP-forming) | ATP + CoA + Palmitate → PPi + H+ + AMP + Palmitoyl-CoA | cytosol | 6.2.1.2, 6.2.1.3 | MYb71_1_309 or MYb71_1_622 or MYb71_2_1248 | -
FACOAL140(ISO) | ATP + CoA + fa1 → PPi + AMP + fa1coa | cytosol | 6.2.1.2, 6.2.1.3 | MYb71_1_309 or MYb71_1_622 or MYb71_2_1248 | -
FACOAL150(anteiso) | ATP + CoA + fa4 → PPi + AMP + fa4coa | cytosol | 6.2.1.2, 6.2.1.3 | MYb71_1_309 or MYb71_1_622 or MYb71_2_1248 | -
FACOAL150(ISO) | ATP + CoA + fa3 → PPi + AMP + fa3coa | cytosol | 6.2.1.2, 6.2.1.3 | MYb71_1_309 or MYb71_1_622 or MYb71_2_1248 | -
FACOAL160(ISO) | ATP + CoA + fa6 → PPi + AMP + fa6coa | cytosol | 6.2.1.2, 6.2.1.3 | MYb71_1_309 or MYb71_1_622 or MYb71_2_1248 | -
FACOAL170(anteiso) | ATP + CoA + fa12 → PPi + AMP + fa12coa | cytosol | 6.2.1.2, 6.2.1.3 | MYb71_1_309 or MYb71_1_622 or MYb71_2_1248 | -
FACOAL170(ISO) | ATP + CoA + fa11 → PPi + AMP + fa11coa | cytosol | 6.2.1.2, 6.2.1.3 | MYb71_1_309 or MYb71_1_622 or MYb71_2_1248 | -
(3R)-3-Hydroxybutanoyl-[acyl-carrier-protein] hydro-lyase | (R)-3-Hydroxybutanoyl-[acyl-carrier protein] → H2O + But-2-enoyl-[acyl-carrier protein] | cytosol | 4.2.1.59 | MYb71_1_1479 or MYb71_1_2723 | -
3-hydroxyacyl-[acyl-carrier-protein] dehydratase (n-C4:0) | (R)-3-Hydroxyacyl-[acyl-carrier protein] ⇌ H2O + But-2-enoyl-[acyl-carrier protein] | cytosol | 4.2.1.59 | MYb71_1_1479 or MYb71_1_2723 | -
(3R)-3-Hydroxybutanoyl-[acyl-carrier-protein] hydro-lyase | D-3-Hydroxyhexanoyl-[acp] ⇌ H2O + (2E)-Hexenoyl-[acp] | cytosol | 2.3.1.85, 2.3.1.86 | MYb71_1_1340 or MYb71_1_1479 or MYb71_1_2723 or MYb71_1_309 or MYb71_1_622 or MYb71_1_947 or MYb71_2_1190 or MYb71_2_772 or MYb71_3_230 | -
(3R)-3-Hydroxypalmitoyl-[acyl-carrier-protein] hydro-lyase | R-3-hydroxypalmitoyl-acyl-carrierprotein- ⇌ H2O + (2E)-Hexadecenoyl-[acp] | cytosol | 2.3.1.85, 2.3.1.86 | MYb71_1_1340 or MYb71_1_1479 or MYb71_1_2723 or MYb71_1_309 or MYb71_1_622 or MYb71_1_947 or MYb71_2_1190 or MYb71_2_772 or MYb71_3_230 | -
(3R)-3-Hydroxybutanoyl-[acyl-carrier-protein] hydro-lyase | (R)-3-Hydroxyoctanoyl-[acyl-carrier protein] → H2O + (2E)-Octenoyl-[acp] | cytosol | 2.3.1.85, 2.3.1.86 | MYb71_1_1340 or MYb71_1_1479 or MYb71_1_2723 or MYb71_1_309 or MYb71_1_622 or MYb71_1_947 or MYb71_2_1190 or MYb71_2_772 or MYb71_3_230 | -
(3R)-3-Hydroxypalmitoyl-[acyl-carrier-protein] hydro-lyase | HMA ⇌ H2O + (2E)-Tetradecenoyl-[acp] | cytosol | 2.3.1.85, 2.3.1.86 | MYb71_1_1340 or MYb71_1_1479 or MYb71_1_2723 or MYb71_1_309 or MYb71_1_622 or MYb71_1_947 or MYb71_2_1190 or MYb71_2_772 or MYb71_3_230 | -
(3R)-3-Hydroxypalmitoyl-[acyl-carrier-protein]:NADP+ oxidoreductase | NADP + R-3-hydroxypalmitoyl-acyl-carrierprotein- ⇌ H+ + NADPH + 3-oxohexadecanoyl-acp | cytosol | 2.3.1.85, 2.3.1.86 | MYb71_1_1340 or MYb71_1_309 or MYb71_1_622 or MYb71_1_947 or MYb71_2_1190 or MYb71_2_772 or MYb71_3_230 | -
(3R)-3-Hydroxyhexanoyl-[acyl-carrier-protein]:NADP+ oxidoreductase | NADP + D-3-Hydroxyhexanoyl-[acp] ⇌ H+ + NADPH + 3-Oxohexanoyl-[acp] | cytosol | 2.3.1.85, 2.3.1.86 | MYb71_1_1340 or MYb71_1_309 or MYb71_1_622 or MYb71_1_947 or MYb71_2_1190 or MYb71_2_772 or MYb71_3_230 | -
(3R)-3-Hydroxybutanoyl-[acyl-carrier protein]:NADP+ oxidoreductase | NADP + (R)-3-Hydroxybutanoyl-[acyl-carrier protein] ⇌ H+ + NADPH + Acetoacetyl-ACP | cytosol | 2.3.1.85, 2.3.1.86 | MYb71_1_1340 or MYb71_1_309 or MYb71_1_622 or MYb71_1_947 or MYb71_2_1190 or MYb71_2_772 or MYb71_3_230 | -
(3R)-3-Hydroxydodecanoyl-[acyl-carrier-protein]:NADP+ oxidoreductase | NADP + D-3-Hydroxydodecanoyl-[acp] ⇌ H+ + NADPH + 3-oxododecanoyl-acp | cytosol | 2.3.1.85, 2.3.1.86 | MYb71_1_1340 or MYb71_1_309 or MYb71_1_622 or MYb71_1_947 or MYb71_2_1190 or MYb71_2_772 or MYb71_3_230 | -
(3R)-3-Hydroxyoctanoyl-[acyl-carrier-protein]:NADP+ oxidoreductase | NADP + (R)-3-Hydroxyoctanoyl-[acyl-carrier protein] ⇌ H+ + NADPH + 3-oxooctanoyl-acp | cytosol | 2.3.1.85, 2.3.1.86 | MYb71_1_1340 or MYb71_1_309 or MYb71_1_622 or MYb71_1_947 or MYb71_2_1190 or MYb71_2_772 or MYb71_3_230 | -
(3R)-3-Hydroxytetradecanoyl-[acyl-carrier-protein]:NADP+ oxidoreductase | NADP + HMA ⇌ H+ + NADPH + 3-oxotetradecanoyl-acp | cytosol | 2.3.1.85, 2.3.1.86 | MYb71_1_1340 or MYb71_1_309 or MYb71_1_622 or MYb71_1_947 or MYb71_2_1190 or MYb71_2_772 or MYb71_3_230 | -
Octanoyl-[acyl-carrier protein]:malonyl-[acyl-carrier-protein] C-acyltransferase (decarboxylating) | H+ + Octanoyl-ACP + Malonyl-acyl-carrierprotein- → CO2 + 3-oxodecanoyl-acp + ACP | cytosol | 2.3.1.179, 2.3.1.41 | MYb71_1_1068 or MYb71_1_1340 or MYb71_1_2722 or MYb71_1_309 or MYb71_1_509 or MYb71_1_622 or MYb71_1_866 or MYb71_1_947 or MYb71_2_1190 or MYb71_2_1919 or MYb71_2_63 or MYb71_2_772 or MYb71_3_230 | -
(3R)-3-Hydroxydecanoyl-[acyl-carrier-protein]:NADP+ oxidoreductase | H+ + NADPH + 3-oxodecanoyl-acp → NADP + (R)-3-Hydroxydecanoyl-[acyl-carrier protein] | cytosol | 2.3.1.85, 2.3.1.86 | MYb71_1_1340 or MYb71_1_309 or MYb71_1_622 or MYb71_1_947 or MYb71_2_1190 or MYb71_2_772 or MYb71_3_230 | -
(3R)-3-Hydroxybutanoyl-[acyl-carrier-protein] hydro-lyase | (R)-3-Hydroxydecanoyl-[acyl-carrier protein] ⇌ H2O + (2E)-Decenoyl-[acp] | cytosol | 2.3.1.85, 2.3.1.86 | MYb71_1_1340 or MYb71_1_1479 or MYb71_1_2723 or MYb71_1_309 or MYb71_1_622 or MYb71_1_947 or MYb71_2_1190 or MYb71_2_772 or MYb71_3_230 | -
Tetradecanoyl-[acyl-carrier protein]:malonyl-[acyl-carrier-protein] C-acyltransferase (decarboxylating) | H+ + Myristoyl-ACP + Malonyl-acyl-carrierprotein- → CO2 + 3-oxohexadecanoyl-acp + ACP | cytosol | 2.3.1.179, 2.3.1.41 | MYb71_1_1068 or MYb71_1_1340 or MYb71_1_2722 or MYb71_1_309 or MYb71_1_509 or MYb71_1_622 or MYb71_1_866 or MYb71_1_947 or MYb71_2_1190 or MYb71_2_1919 or MYb71_2_63 or MYb71_2_772 or MYb71_3_230 | -
dodecanoyl-[acyl-carrier-protein]:malonyl-[acyl-carrier-protein] C-acyltransferase (decarboxylating) | H+ + Dodecanoyl-ACP + Malonyl-acyl-carrierprotein- → CO2 + 3-oxotetradecanoyl-acp + ACP | cytosol | 2.3.1.179, 2.3.1.41 | MYb71_1_1068 or MYb71_1_1340 or MYb71_1_2722 or MYb71_1_309 or MYb71_1_509 or MYb71_1_622 or MYb71_1_866 or MYb71_1_947 or MYb71_2_1190 or MYb71_2_1919 or MYb71_2_63 or MYb71_2_772 or MYb71_3_230 | -
butyryl-[acyl-carrier protein]:malonyl-[acyl-carrier-protein] C-acyltransferase (decarboxylating) | H+ + Butyryl-ACP + Malonyl-acyl-carrierprotein- → CO2 + 3-Oxohexanoyl-[acp] + ACP | cytosol | 2.3.1.179, 2.3.1.41 | MYb71_1_1068 or MYb71_1_1340 or MYb71_1_2722 or MYb71_1_309 or MYb71_1_509 or MYb71_1_622 or MYb71_1_866 or MYb71_1_947 or MYb71_2_1190 or MYb71_2_1919 or MYb71_2_63 or MYb71_2_772 or MYb71_3_230 | -
Acyl-[acyl-carrier-protein]:malonyl-[acyl-carrier-protein] C-acyltransferase (decarboxylating) | H+ + Malonyl-acyl-carrierprotein- + Acetyl-ACP → CO2 + Acetoacetyl-ACP + ACP | cytosol | 2.3.1.179, 2.3.1.41 | MYb71_1_1068 or MYb71_1_1340 or MYb71_1_2722 or MYb71_1_309 or MYb71_1_509 or MYb71_1_622 or MYb71_1_866 or MYb71_1_947 or MYb71_2_1190 or MYb71_2_1919 or MYb71_2_63 or MYb71_2_772 or MYb71_3_230 | -
Decanoyl-[acyl-carrier protein]:malonyl-[acyl-carrier-protein] C-acyltransferase (decarboxylating) | H+ + Decanoyl-ACP + Malonyl-acyl-carrierprotein- → CO2 + 3-oxododecanoyl-acp + ACP | cytosol | 2.3.1.179, 2.3.1.41 | MYb71_1_1068 or MYb71_1_1340 or MYb71_1_2722 or MYb71_1_309 or MYb71_1_509 or MYb71_1_622 or MYb71_1_866 or MYb71_1_947 or MYb71_2_1190 or MYb71_2_1919 or MYb71_2_63 or MYb71_2_772 or MYb71_3_230 | -
hexanoyl-[acyl-carrier protein]:malonyl-[acyl-carrier-protein] C-acyltransferase (decarboxylating) | H+ + Hexanoyl-ACP + Malonyl-acyl-carrierprotein- → CO2 + 3-oxooctanoyl-acp + ACP | cytosol | 2.3.1.179, 2.3.1.41 | MYb71_1_1068 or MYb71_1_1340 or MYb71_1_2722 or MYb71_1_309 or MYb71_1_509 or MYb71_1_622 or MYb71_1_866 or MYb71_1_947 or MYb71_2_1190 or MYb71_2_1919 or MYb71_2_63 or MYb71_2_772 or MYb71_3_230 | -
4-methyl-3-oxo-hexanoyl-ACP:NADP+ oxidoreductase | H+ + NADPH + 4-methyl-3-oxo-hexanoyl-ACP ⇌ NADP + 4-methyl-3-hydroxy-hexanoyl-ACP | cytosol | 1.1.1.100 | - | -
6-methyl-3-oxo-octanoyl-ACP:NADP+ oxidoreductase | H+ + NADPH + 6-methyl-3-oxo-octanoyl-ACP ⇌ NADP + 6-methyl-3-hydroxy-octanoyl-ACP | cytosol | 1.1.1.100 | - | -
8-methyl-3-oxo-decanoyl-ACP:NADP+ oxidoreductase | H+ + NADPH + 8-methyl-3-oxo-decanoyl-ACP ⇌ NADP + 8-methyl-3-hydroxy-decanoyl-ACP | cytosol | 1.1.1.100 | - | -
10-methyl-3-oxo-dodecanoyl-ACP:NADP+ oxidoreductase | H+ + NADPH + 10-methyl-3-oxo-dodecanoyl-ACP ⇌ NADP + 10-methyl-3-hydroxy-dodecanoyl-ACP | cytosol | 1.1.1.100 | - | -
12-methyl-3-oxo-tetra-decanoyl-ACP:NADP+ oxidoreductase | H+ + NADPH + 12-methyl-3-oxo-tetra-decanoyl-ACP ⇌ NADP + 12-methyl-3-hydroxy-tetra-decanoyl-ACP | cytosol | 1.1.1.100 | - | -
14-methyl-3-oxo-hexa-decanoyl-ACP:NADP+ oxidoreductase | H+ + NADPH + 14-methyl-3-oxo-hexa-decanoyl-ACP ⇌ NADP + 14-methyl-3-hydroxy-hexa-decanoyl-ACP | cytosol | 1.1.1.100 | - | -
5-methyl-3-oxo-hexanoyl-ACP:NADP+ oxidoreductase | H+ + NADPH + 5-methyl-3-oxo-hexanoyl-ACP ⇌ NADP + 5-methyl-3-hydroxy-hexanoyl-ACP | cytosol | 1.1.1.100 | - | -
7-methyl-3-oxo-octanoyl-ACP:NADP+ oxidoreductase | H+ + NADPH + 7-methyl-3-oxo-octanoyl-ACP ⇌ NADP + 7-methyl-3-hydroxy-octanoyl-ACP | cytosol | 1.1.1.100 | - | -
9-methyl-3-oxo-decanoyl-ACP:NADP+ oxidoreductase | H+ + NADPH + 9-methyl-3-oxo-decanoyl-ACP ⇌ NADP + 9-methyl-3-hydroxy-decanoyl-ACP | cytosol | 1.1.1.100 | - | -
11-methyl-3-oxo-dodecanoyl-ACP:NADP+ oxidoreductase | H+ + NADPH + 11-methyl-3-oxo-dodecanoyl-ACP ⇌ NADP + 11-methyl-3-hydroxy-dodecanoyl-ACP | cytosol | 1.1.1.100 | - | -
13-methyl-3-oxo-tetra-decanoyl-ACP:NADP+ oxidoreductase | H+ + NADPH + 13-methyl-3-oxo-tetra-decanoyl-ACP ⇌ NADP + 13-methyl-3-hydroxy-tetra-decanoyl-ACP | cytosol | 1.1.1.100 | - | -
15-methyl-3-oxo-hexa-decanoyl-ACP:NADP+ oxidoreductase | H+ + NADPH + 15-methyl-3-oxo-hexa-decanoyl-ACP ⇌ NADP + 15-methyl-3-hydroxy-hexa-decanoyl-ACP | cytosol | 1.1.1.100 | - | -
4-methyl-3-oxo-pentanoyl-ACP:NADP+ oxidoreductase | H+ + NADPH + 4-methyl-3-oxo-pentanoyl-ACP ⇌ NADP + 4-methyl-3-hydroxy-pentanoyl-ACP | cytosol | 1.1.1.100 | - | -
6-methyl-3-oxo-heptanoyl-ACP:NADP+ oxidoreductase | H+ + NADPH + 6-methyl-3-oxo-heptanoyl-ACP ⇌ NADP + 6-methyl-3-hydroxy-heptanoyl-ACP | cytosol | 1.1.1.100 | - | -
8-methyl-3-oxo-nonanoyl-ACP:NADP+ oxidoreductase | H+ + NADPH + 8-methyl-3-oxo-nonanoyl-ACP ⇌ NADP + 8-methyl-3-hydroxy-nonanoyl-ACP | cytosol | 1.1.1.100 | - | -
10-methyl-3-oxo-undecanoyl-ACP:NADP+ oxidoreductase | H+ + NADPH + 10-methyl-3-oxo-undecanoyl-ACP ⇌ NADP + 10-methyl-3-hydroxy-undecanoyl-ACP | cytosol | 1.1.1.100 | - | -
12-methyl-3-oxo-tridecanoyl-ACP:NADP+ oxidoreductase | H+ + NADPH + 12-methyl-3-oxo-tridecanoyl-ACP ⇌ NADP + 12-methyl-3-hydroxy-tridecanoyl-ACP | cytosol | 1.1.1.100 | - | -
14-methyl-3-oxo-pentadecanoyl-ACP:NADP+ oxidoreductase | H+ + NADPH + 14-methyl-3-oxo-pentadecanoyl-ACP ⇌ NADP + 14-methyl-3-hydroxy-pentadecanoyl-ACP | cytosol | 1.1.1.100 | - | -
3-Hydroxyoctodecanoyl-ACP:NADP+ oxidoreductase | H+ + NADPH + 3-Oxooctodecanoyl-ACP ⇌ NADP + 3-Hydroxyoctodecanoyl-ACP | cytosol | 1.1.1.100 | - | -
Dodecanoyl-[acyl-carrier-protein] hydrolase | H2O + Dodecanoyl-ACP → H+ + ACP + ddca | cytosol | 3.1.2.21 | MYb71_1_225 or MYb71_1_2509 or MYb71_1_398 or MYb71_2_321 | -
acyl-coenzyme A ligase | ATP + CoA + ddca → PPi + H+ + AMP + Lauroyl-CoA | cytosol | 6.2.1.2, 6.2.1.3 | MYb71_1_309 or MYb71_1_622 or MYb71_2_1248 | -
(3R)-3-Hydroxypalmitoyl-[acyl-carrier protein] hydro-lyase | R-3-hydroxypalmitoyl-acyl-carrierprotein- ⇌ H2O + 2-Hexadecenoyl-[acyl-carrier protein] | cytosol | 4.2.1.59 | MYb71_1_1479 or MYb71_1_2723 | -
3-oxoacyl-[acyl-carrier-protein] synthase (n-C12:1) | H+ + Malonyl-acyl-carrierprotein- + cis-dec-3-enoyl-[acyl-carrier protein] → CO2 + ACP + 3-oxo-cis-dodec-5-enoyl-[acyl-carrier protein] | cytosol | 2.3.1.179, 2.3.1.41 | MYb71_1_1068 or MYb71_1_2722 or MYb71_1_509 or MYb71_2_63 | -
3-oxoacyl-[acyl-carrier-protein] reductase (n-C12:1) | H+ + NADPH + 3-oxo-cis-dodec-5-enoyl-[acyl-carrier protein] ⇌ NADP + (R)-3-hydroxy-cis-dodec-5-enoyl-[acyl-carrier protein] | cytosol | 1.1.1.100 | - | -
3-hydroxyacyl-[acyl-carrier-protein] dehydratase (n-C12:1) | (R)-3-hydroxy-cis-dodec-5-enoyl-[acyl-carrier protein] → H2O + trans-3-cis-5-dodecenoyl-[acyl-carrier protein] | cytosol | 4.2.1.59 | MYb71_1_1479 or MYb71_1_2723 | -
3-oxoacyl-[acyl-carrier-protein] synthase (n-C14:1) | H+ + Malonyl-acyl-carrierprotein- + cis-dodec-5-enoyl-[acyl-carrier protein] → CO2 + ACP + 3-oxo-cis-myristol-7-eoyl-[acyl-carrier protein] | cytosol | 2.3.1.179, 2.3.1.41 | MYb71_1_1068 or MYb71_1_2722 or MYb71_1_509 or MYb71_2_63 | -
3-oxoacyl-[acyl-carrier-protein] reductase (n-C14:1) | H+ + NADPH + 3-oxo-cis-myristol-7-eoyl-[acyl-carrier protein] ⇌ NADP + (R)-3-hydroxy-cis-myristol-7-eoyl-[acyl-carrier protein] | cytosol | 1.1.1.100 | - | -
3-hydroxyacyl-[acyl-carrier-protein] dehydratase (n-C14:1) | (R)-3-hydroxy-cis-myristol-7-eoyl-[acyl-carrier protein] → H2O + trans-3-cis-7-myristoleoyl-[acyl-carrier protein] | cytosol | 4.2.1.59 | MYb71_1_1479 or MYb71_1_2723 | -
3-oxoacyl-[acyl-carrier-protein] synthase (n-C16:1) | H+ + Malonyl-acyl-carrierprotein- + Tetradecenoyl-ACP → CO2 + ACP + 3-oxo-cis-palm-9-eoyl-[acyl-carrier protein] | cytosol | 2.3.1.179, 2.3.1.41 | MYb71_1_1068 or MYb71_1_2722 or MYb71_1_509 or MYb71_2_63 | -
3-oxoacyl-[acyl-carrier-protein] reductase (n-C16:1) | H+ + NADPH + 3-oxo-cis-palm-9-eoyl-[acyl-carrier protein] ⇌ NADP + (R)-3-hydroxy-cis-palm-9-eoyl-[acyl-carrier protein] | cytosol | 1.1.1.100 | - | -
3-hydroxyacyl-[acyl-carrier-protein] dehydratase (n-C16:1) | (R)-3-hydroxy-cis-palm-9-eoyl-[acyl-carrier protein] → H2O + trans-3-cis-9-palmitoleoyl-[acyl-carrier protein] | cytosol | 4.2.1.59 | MYb71_1_1479 or MYb71_1_2723 | -
3-oxoacyl-[acyl-carrier-protein] synthase (n-C18:0) | H+ + Malonyl-acyl-carrierprotein- + Palmitoyl-ACP → CO2 + ACP + 3-Oxooctadecanoyl-[acyl-carrier protein] | cytosol | 2.3.1.179, 2.3.1.41 | MYb71_1_1068 or MYb71_1_2722 or MYb71_1_509 or MYb71_2_63 | -
3-oxoacyl-[acyl-carrier-protein] reductase (n-C18:0) | H+ + NADPH + 3-Oxooctadecanoyl-[acyl-carrier protein] ⇌ NADP + R-3-Hydroxyoctadecanoyl-acyl-carrierprotein- | cytosol | 1.1.1.100 | - | -
3-hydroxyacyl-[acyl-carrier-protein] dehydratase (n-C18:0) | R-3-Hydroxyoctadecanoyl-acyl-carrierprotein- → H2O + trans-octadec-2-enoyl-[acyl-carrier protein] | cytosol | 4.2.1.59 | MYb71_1_1479 or MYb71_1_2723 | -
3-oxoacyl-[acyl-carrier-protein] synthase (n-C18:1) | H+ + Malonyl-acyl-carrierprotein- + Hexadecenoyl-ACP → CO2 + ACP + 3-oxo-cis-vacc-11-enoyl-[acyl-carrier protein] | cytosol | 2.3.1.179, 2.3.1.41 | MYb71_1_1068 or MYb71_1_2722 or MYb71_1_509 or MYb71_2_63 | -
3-oxoacyl-[acyl-carrier-protein] reductase (n-C18:1) | H+ + NADPH + 3-oxo-cis-vacc-11-enoyl-[acyl-carrier protein] ⇌ NADP + (R)-3-hydroxy-cis-vacc-11-enoyl-[acyl-carrier protein] | cytosol | 1.1.1.100 | - | -
3-hydroxyacyl-[acyl-carrier-protein] dehydratase (n-C18:1) | (R)-3-hydroxy-cis-vacc-11-enoyl-[acyl-carrier protein] → H2O + trans-3-cis-11-vacceoyl-[acyl-carrier protein] | cytosol | 4.2.1.59 | MYb71_1_1479 or MYb71_1_2723 | -
fatty-acyl-ACP hydrolase | H2O + Decanoyl-ACP → H+ + ACP + Decanoate | cytosol | 3.1.2.14 | - | -
fatty-acid--CoA ligase (decanoate), peroxisomal | ATP + CoA + Decanoate → PPi + H+ + AMP + Decanoyl-CoA | cytosol | 6.2.1.2, 6.2.1.3 | MYb71_1_309 or MYb71_1_622 or MYb71_2_1248 | -
fatty-acyl-ACP hydrolase | H2O + Myristoyl-ACP → H+ + ACP + Myristic acid | cytosol | 3.1.2.14 | - | -
acyl-coenzyme A ligase | ATP + CoA + Myristic acid → PPi + H+ + AMP + Myristoyl-CoA | cytosol | 6.2.1.2, 6.2.1.3 | MYb71_1_309 or MYb71_1_622 or MYb71_2_1248 | -
fatty-acyl-ACP hydrolase | H2O + Octanoyl-ACP → H+ + ACP + octanoate | cytosol | 3.1.2.14 | - | -
octanoyl-CoA ligase | ATP + CoA + octanoate → PPi + H+ + AMP + Octanoyl-CoA | cytosol | 6.2.1.2, 6.2.1.3 | MYb71_1_309 or MYb71_1_622 or MYb71_2_1248 | -
fatty-acid-CoA ligase (decanoate transport via vectoral Co-A coupling) | ATP [cytosol] + CoA [cytosol] + H+ [extracellular space] + Decanoate [extracellular space] → PPi [cytosol] + 2 H+ [cytosol] + AMP [cytosol] + Decanoyl-CoA [cytosol] | several | 6.2.1.2, 6.2.1.3 | MYb71_1_309 or MYb71_1_622 or MYb71_2_1248 | -
fatty-acid-CoA ligase (dodecanoate transport via vectoral Co-A coupling) | ATP [cytosol] + CoA [cytosol] + H+ [extracellular space] + ddca [extracellular space] → PPi [cytosol] + 2 H+ [cytosol] + AMP [cytosol] + Lauroyl-CoA [cytosol] | several | 6.2.1.2, 6.2.1.3 | MYb71_1_309 or MYb71_1_622 or MYb71_2_1248 | -
fatty-acid-CoA ligase (tetradecanoate transport via vectoral Co-A coupling) | ATP [cytosol] + CoA [cytosol] + H+ [extracellular space] + Myristic acid [extracellular space] → PPi [cytosol] + 2 H+ [cytosol] + AMP [cytosol] + Myristoyl-CoA [cytosol] | several | 6.2.1.2, 6.2.1.3 | MYb71_1_309 or MYb71_1_622 or MYb71_2_1248 | -
fatty-acid-CoA ligase (tetradecenoate transport via vectoral Co-A coupling) | ATP [cytosol] + CoA [cytosol] + H+ [extracellular space] + tetradecenoate [extracellular space] → PPi [cytosol] + H+ [cytosol] + AMP [cytosol] + Tetradecenoyl-CoA [cytosol] | several | 6.2.1.2, 6.2.1.3 | MYb71_1_309 or MYb71_1_622 or MYb71_2_1248 | -
fatty-acid-CoA ligase (hexadecanoate transport via vectoral Co-A coupling) | ATP [cytosol] + CoA [cytosol] + H+ [extracellular space] + Palmitate [extracellular space] → PPi [cytosol] + 2 H+ [cytosol] + AMP [cytosol] + Palmitoyl-CoA [cytosol] | several | 6.2.1.2, 6.2.1.3 | MYb71_1_309 or MYb71_1_622 or MYb71_2_1248 | -
fatty-acid-CoA ligase (hexadecenoate transport via vectoral Co-A coupling) | ATP [cytosol] + CoA [cytosol] + H+ [extracellular space] + hexadecenoate [extracellular space] → PPi [cytosol] + H+ [cytosol] + AMP [cytosol] + Hexadecenoyl-CoA [cytosol] | several | 6.2.1.2, 6.2.1.3 | MYb71_1_309 or MYb71_1_622 or MYb71_2_1248 | -
fatty-acid-CoA ligase (octadecanoate transport via vectoral Co-A coupling) | ATP [cytosol] + CoA [cytosol] + H+ [extracellular space] + ocdca [extracellular space] → PPi [cytosol] + 2 H+ [cytosol] + AMP [cytosol] + strcoa [cytosol] | several | 6.2.1.2, 6.2.1.3 | MYb71_1_309 or MYb71_1_622 or MYb71_2_1248 | -
fatty-acid-CoA ligase (octadecenoate transport via vectoral Co-A coupling) | ATP [cytosol] + CoA [cytosol] + H+ [extracellular space] + octadecenoate [extracellular space] → PPi [cytosol] + H+ [cytosol] + AMP [cytosol] + Octadecenoyl-CoA [cytosol] | several | 6.2.1.2, 6.2.1.3 | MYb71_1_309 or MYb71_1_622 or MYb71_2_1248 | -
fatty-acid-CoA ligase (hexanoate transport via vectoral Co-A coupling) | ATP [cytosol] + CoA [cytosol] + H+ [extracellular space] + Hexanoate [extracellular space] → PPi [cytosol] + 2 H+ [cytosol] + AMP [cytosol] + Hexanoyl-CoA [cytosol] | several | 6.2.1.2, 6.2.1.3 | MYb71_1_309 or MYb71_1_622 or MYb71_2_1248 | -
fatty-acid-CoA ligase (octanoate transport via vectoral Co-A coupling) | ATP [cytosol] + CoA [cytosol] + H+ [extracellular space] + octanoate [extracellular space] → PPi [cytosol] + 2 H+ [cytosol] + AMP [cytosol] + Octanoyl-CoA [cytosol] | several | 6.2.1.2, 6.2.1.3 | MYb71_1_309 or MYb71_1_622 or MYb71_2_1248 | -
fatty-acid--CoA ligase (octadecynoate) | ATP + CoA + octadecynoate → PPi + AMP + Octadecynoyl-CoA | cytosol | 6.2.1.2, 6.2.1.3 | MYb71_1_309 or MYb71_1_622 or MYb71_2_1248 | -
fatty-acyl-ACP hydrolase | H2O + Octadecanoyl-ACP → H+ + ACP + ocdca | cytosol | 3.1.2.14 | - | -
acyl-coenzyme A ligase | ATP + CoA + ocdca → PPi + H+ + AMP + strcoa | cytosol | 6.2.1.2, 6.2.1.3 | MYb71_1_309 or MYb71_1_622 or MYb71_2_1248 | -
fatty-acid--CoA ligase (Iso-C16:1) | ATP + CoA + Fatty acid (Iso-C16:1) ⇌ PPi + H+ + AMP + Iso-C16:1 CoA | cytosol | 6.2.1.2, 6.2.1.3 | MYb71_1_309 or MYb71_1_622 or MYb71_2_1248 | -
fatty-acid--CoA ligase (anteiso-C17:1) | ATP + CoA + Fatty acid (Anteiso-C17:1) ⇌ PPi + H+ + AMP + Anteiso-C17:1 CoA | cytosol | 6.2.1.2, 6.2.1.3 | MYb71_1_309 or MYb71_1_622 or MYb71_2_1248 | -
fatty-acid--CoA ligase (Iso-C17:1) | ATP + CoA + Fatty acid (Iso-C17:1) ⇌ PPi + H+ + AMP + Iso-C17:1 CoA | cytosol | 6.2.1.2, 6.2.1.3 | MYb71_1_309 or MYb71_1_622 or MYb71_2_1248 | -
fatty-acid--CoA ligase (Iso-C14:0) | ATP + CoA + fa1 → PPi + AMP + Iso-C14:0 CoA | cytosol | 6.2.1.2, 6.2.1.3 | MYb71_1_309 or MYb71_1_622 or MYb71_2_1248 | -
fatty-acid--CoA ligase (anteiso-C15:0) | ATP + CoA + fa4 → PPi + AMP + Anteiso-C15:0 CoA | cytosol | 6.2.1.2, 6.2.1.3 | MYb71_1_309 or MYb71_1_622 or MYb71_2_1248 | -
fatty-acid--CoA ligase (Iso-C15:0) | ATP + CoA + fa3 → PPi + AMP + Iso-C15:0 CoA | cytosol | 6.2.1.2, 6.2.1.3 | MYb71_1_309 or MYb71_1_622 or MYb71_2_1248 | -
fatty-acid--CoA ligase (Iso-C16:0) | ATP + CoA + fa6 → PPi + AMP + Iso-C16:0 CoA | cytosol | 6.2.1.2, 6.2.1.3 | MYb71_1_309 or MYb71_1_622 or MYb71_2_1248 | -
fatty-acid--CoA ligase (Iso-C17:0) | ATP + CoA + fa11 → PPi + AMP + Iso-C17:0 CoA | cytosol | 6.2.1.2, 6.2.1.3 | MYb71_1_309 or MYb71_1_622 or MYb71_2_1248 | -
rxn11700 | H2O + Stearoyl-[acyl-carrier protein] → H+ + ACP + ocdca | cytosol | 3.1.2.14 | - | -
acyl coa transferase (c18:1(c9)) | ATP + CoA + Oleate → PPi + H+ + AMP + cis-octadec-9-enoyl-coa | cytosol | 6.2.1.2, 6.2.1.3 | MYb71_1_309 or MYb71_1_622 or MYb71_2_1248 | -
b-ketoacyl synthetase (Iso-C14:0) | 12 H+ + 8 NADPH + 4 Malonyl-acyl-carrierprotein- + Iso-C6:0 ACP → 4 H2O + 4 CO2 + 8 NADP + 4 ACP + Iso-C14:0 ACP | cytosol | 2.3.1.179, 2.3.1.41 | MYb71_1_1068 or MYb71_1_2722 or MYb71_1_509 or MYb71_2_63 | -
b-ketoacyl synthetase (Iso-C15:0) | 12 H+ + 8 NADPH + 4 Malonyl-acyl-carrierprotein- + Iso-C7:0 ACP → 4 H2O + 4 CO2 + 8 NADP + 4 ACP + iso-C15:0 ACP | cytosol | 2.3.1.179, 2.3.1.41 | MYb71_1_1068 or MYb71_1_2722 or MYb71_1_509 or MYb71_2_63 | -
b-ketoacyl synthetase (C15:0) | 15 H+ + 10 NADPH + 5 Malonyl-acyl-carrierprotein- + Fatty Acid (n-C5:0 ACP) → 5 H2O + 5 CO2 + 10 NADP + 5 ACP + pentadecanoyl-ACP (n-C15:0ACP) | cytosol | 2.3.1.179, 2.3.1.41 | MYb71_1_1068 or MYb71_1_2722 or MYb71_1_509 or MYb71_2_63 | -
b-ketoacyl synthetase (Iso-C16:0) | 15 H+ + 10 NADPH + 5 Malonyl-acyl-carrierprotein- + Iso-C6:0 ACP → 5 H2O + 5 CO2 + 10 NADP + 5 ACP + Iso-C16:0 ACP | cytosol | 2.3.1.179, 2.3.1.41 | MYb71_1_1068 or MYb71_1_2722 or MYb71_1_509 or MYb71_2_63 | -
b-ketoacyl synthetase (C17:0) | 18 H+ + 12 NADPH + 6 Malonyl-acyl-carrierprotein- + Fatty Acid (n-C5:0 ACP) → 6 H2O + 6 CO2 + 12 NADP + 6 ACP + heptadecanoyl-ACP (n-C17:0ACP) | cytosol | 2.3.1.179, 2.3.1.41 | MYb71_1_1068 or MYb71_1_2722 or MYb71_1_509 or MYb71_2_63 | -